Biosynthesis of nucleotide sugars - Nanchangia anserum
KEGG pathway wik01250
Organism: Nanchangia anserum (Prokaryotes > Bacteria > Actinomycetota > Nanchangia)
Derived from the reference map by orthology, which does not show that the pathway is active here.
Class: Pathway map

GDP-Man biosynthesis, Fru-6P => GDP-Man (module M01000, complete in this genome)
Step 1: D-Fructose 6-phosphate <=> D-Mannose 6-phosphate. D-Mannose 6-phosphate <=> D-Fructose 6-phosphate (R00772, EC 5.3.1.8). Catalysed by mannose-6-phosphate isomerase: manA (H8R18_01840).
Step 2: D-Mannose 6-phosphate <=> D-Mannose 1-phosphate (R01818, EC 5.4.2.8). Catalysed by phosphomannomutase: H8R18_00130.
Step 3: D-Mannose 1-phosphate => GDP-mannose. GTP + D-Mannose 1-phosphate <=> Diphosphate + GDP-mannose (R00885, EC 2.7.7.13). Catalysed by mannose-1-phosphate guanylyltransferase: H8R18_01580.

UDP-Galf biosynthesis, UDP-Glc => UDP-Galf (module M01004, complete in this genome)
Step 1: UDP-glucose <=> UDP-alpha-D-galactose (R00291, EC 5.1.3.2). Catalysed by UDP-glucose 4-epimerase: galE (H8R18_01770).
Step 2: UDP-alpha-D-galactose <=> UDP-alpha-D-galactofuranose (R00505, EC 5.4.99.9). Catalysed by UDP-galactopyranose mutase: glf (H8R18_01795).

UDP-MurNAc biosynthesis, Fru-6P => UDP-MurNAc (module M00995, partly present)
Step 1: D-Fructose 6-phosphate => D-Glucosamine 6-phosphate. L-Glutamine + D-Fructose 6-phosphate <=> L-Glutamate + D-Glucosamine 6-phosphate (R00768, EC 2.6.1.16). Catalysed by glutamine---fructose-6-phosphate transaminase (isomerizing): glmS (H8R18_02485).
Step 2: D-Glucosamine 6-phosphate => alpha-D-Glucosamine 1-phosphate. alpha-D-Glucosamine 1-phosphate <=> D-Glucosamine 6-phosphate (R02060, EC 5.4.2.10). Catalysed by phosphoglucosamine mutase: H8R18_06450.
Step 3: alpha-D-Glucosamine 1-phosphate => N-Acetyl-alpha-D-glucosamine 1-phosphate. Reaction R05332. No gene is listed for this step.
Step 4: N-Acetyl-alpha-D-glucosamine 1-phosphate => UDP-N-acetyl-alpha-D-glucosamine. Reaction R00416. No gene is listed for this step.
Step 5: UDP-N-acetyl-alpha-D-glucosamine => UDP-N-acetyl-3-(1-carboxyvinyl)-D-glucosamine. Phosphoenolpyruvate + UDP-N-acetyl-alpha-D-glucosamine <=> UDP-N-acetyl-3-(1-carboxyvinyl)-D-glucosamine + Orthophosphate (R00660, EC 2.5.1.7). Catalysed by UDP-N-acetylglucosamine 1-carboxyvinyltransferase: murA (H8R18_04945).
Step 6: UDP-N-acetyl-3-(1-carboxyvinyl)-D-glucosamine => UDP-N-acetylmuramate. UDP-N-acetylmuramate + NAD+ <=> UDP-N-acetyl-3-(1-carboxyvinyl)-D-glucosamine + NADH + H+ (R03191, EC 1.3.1.98). Catalysed by UDP-N-acetylmuramate dehydrogenase: H8R18_07190. Alternatively: UDP-N-acetylmuramate + NADP+ <=> UDP-N-acetyl-3-(1-carboxyvinyl)-D-glucosamine + NADPH + H+ (R03192, EC 1.3.1.98). Catalysed by UDP-N-acetylmuramate dehydrogenase: H8R18_07190.

UDP-Glc biosynthesis, Glc => UDP-Glc (module M00549, partly present)
Step 1: alpha-D-Glucose => alpha-D-Glucose 6-phosphate. Polyphosphate + alpha-D-Glucose <=> Polyphosphate + alpha-D-Glucose 6-phosphate (R02189, EC 2.7.1.63). Catalysed by polyphosphate glucokinase: H8R18_00500, H8R18_05310.
Step 2: alpha-D-Glucose 6-phosphate => D-Glucose 1-phosphate. Reaction R00959. No gene is listed for this step.
Step 3: D-Glucose 1-phosphate => UDP-glucose. UTP + D-Glucose 1-phosphate <=> Diphosphate + UDP-glucose (R00289, EC 2.7.7.9). Catalysed by UTP--glucose-1-phosphate uridylyltransferase: H8R18_07720.

Further reactions
* D-Glucose 1-phosphate => dTDP-glucose. dTTP + D-Glucose 1-phosphate <=> Diphosphate + dTDP-glucose (R02328, EC 2.7.7.24). Catalysed by glucose-1-phosphate thymidylyltransferase: H8R18_07715.
* UDP-2-acetamido-3-amino-2,3-dideoxy-alpha-D-glucuronate => UDP-2,3-diacetamido-2,3-dideoxy-alpha-D-glucuronate. Acetyl-CoA + UDP-2-acetamido-3-amino-2,3-dideoxy-alpha-D-glucuronate <=> CoA + UDP-2,3-diacetamido-2,3-dideoxy-alpha-D-glucuronate (R10100, EC 2.3.1.201). Catalysed by UDP-2-acetamido-3-amino-2,3-dideoxy-glucuronate N-acetyltransferase: H8R18_01670.
* alpha-D-Galactose => alpha-D-Galactose 1-phosphate. ATP + alpha-D-Galactose <=> ADP + alpha-D-Galactose 1-phosphate (R01092, EC 2.7.1.6). Catalysed by galactokinase: galK (H8R18_01575).
* UDP-N-acetyl-alpha-D-glucosamine <=> UDP-N-acetyl-D-mannosamine (R00420, EC 5.1.3.14). Catalysed by UDP-N-acetylglucosamine 2-epimerase (non-hydrolysing): wecB (H8R18_01680).
* D-Glucose 1-phosphate => ADP-glucose. ATP + D-Glucose 1-phosphate <=> Diphosphate + ADP-glucose (R00948, EC 2.7.7.27). Catalysed by glucose-1-phosphate adenylyltransferase: glgC (H8R18_03660).
* alpha-D-Glucose 6-phosphate <=> D-Fructose 6-phosphate (R13199, EC 5.3.1.9). Catalysed by glucose-6-phosphate isomerase: pgi (H8R18_01520).
* UDP-L-arabinose <=> UDP-L-arabinofuranose (R09009, EC 5.4.99.9). Catalysed by UDP-galactopyranose mutase: glf.
* D-Fructose => D-Fructose 6-phosphate. ATP + D-Fructose <=> ADP + D-Fructose 6-phosphate (R00760, EC 2.7.1.4). Catalysed by fructokinase: H8R18_07515.

Modules complete in this genome
* UDP-Galf biosynthesis, UDP-Glc => UDP-Galf (M01004)
* GDP-Man biosynthesis, Fru-6P => GDP-Man (M01000)
